# Cardiolipin Biosynthesis CL(12:0/14:1(11Z)/18:1(11Z)/18:1(11Z)) (SMP0005694, PW006492)

Organism: Saccharomyces cerevisiae
Category: Metabolite Pathway / Metabolic

## Description
The biosynthesis of cardiolipin (CL) begins in the endoplasmic reticulum. Glycerone phosphate interacts with an NADPH resulting in the release of NADP and glycerol 3-phosphate. Glycerol 3-phosphate reacts with glycerol-3-phosphate O-acyltransferase resulting in the release of 1-acyl-sn-glycerol 3-phosphate (lysophosphatidic acid or LysoPA). The resulting compound reacts with an acyl-CoA via lysophosphatidate acyltransferase, resulting in the release of a phosphatidic acid (PA or 1,2-diacyl-sn-glycerol 3-phosphate). Phosphatidic acid is transported to the mitochondrial outer membrane. Once in, it gets transported into the mitochondrial inner membrane. The phosphatidic acid reacts with cytidine triphosphate through a phosphatidate cytidyltransferase resulting in the release of a CDP-diacylglycerol (CDP-DG). The resulting compound reacts with a glycerol 3-phosphate through a CDP-diacylglycerol-glycerol-3-phosphate 3-phosphatidyltransferase resulting in the release of cytidine monophosphate and phosphatidylglycerophosphate (PGP). PGP reacts with phosphatidylglycerophosphatase GEP4 resulting in the release of phosphatidylglycerol (PG). PG reacts with a CDP-DG through a cardiolipin synthase resulting in the release of CL and cytidine monophosphate. Cardiolipin remodelling begins with the removal of an acyl chain to form 1-monolysocardiolipin (1-MLCL) via the lipase Cld1p. This is followed by the enzyme Taz1p transferring an acyl chain from a phospholipid (e.g. phosphatidylcholine) to reform cardiolipin.

## Reactions and transport
1. Hydrogen Ion + Glycerone phosphate + NADPH => NADP + Glycerol 3-phosphate
2. (2E)-Hexadecenoyl-CoA + Glycerol 3-phosphate => Coenzyme A + 1-palmitoylglycerol 3-phosphate; enzyme: Glycerol-3-phosphate O-acyltransferase (GPT2, SCT1)
3. Palmityl-CoA + 1-palmitoylglycerol 3-phosphate => Coenzyme A + PA(12:0/14:1(11Z)); enzyme: oleoyl-CoA: lysophosphatidate acyltransferase (LOA1, ALE1, TGL4, SLC1, TGL5)
4. Transport: PA(12:0/14:1(11Z)) [Endoplasmic Reticulum] => PA(12:0/14:1(11Z)) [Mitochondrial Outer Membrane]; transporter: ERMES COMPLEX (MMM1, MDM12, MDM10, MDM34)
5. Transport: PA(12:0/14:1(11Z)) [Mitochondrial Outer Membrane] => PA(12:0/14:1(11Z)) [Inner Membrane]; transporter: Ups1/Mdm35p heterodimer (UPS1, MDM35)
6. PA(12:0/14:1(11Z)) + Cytidine triphosphate + Hydrogen Ion => CDP-DG(12:0/14:1(11Z)) + Pyrophosphate; enzyme: Phosphatidate cytidylyltransferase (CDS1, TAM41); EC 2.7.7.41
7. CDP-DG(12:0/14:1(11Z)) + Glycerol 3-phosphate => Cytidine monophosphate + PGP(16:0/16:0) + Hydrogen Ion; enzyme: CDP-diacylglycerol--glycerol-3-phosphate 3-phosphatidyltransferase (PGS1); EC 2.7.8.5
8. Water + PGP(16:0/16:0) => PG(16:0/16:0) + Phosphate; enzyme: Phosphatidylglycerophosphatase GEP4, mitochondrial (GEP4); EC 3.1.3.27
9. PG(16:0/16:0) + CDP-DG(18:1(11Z)/18:1(11Z)) => Cytidine monophosphate + CL(12:0/14:1(11Z)/18:1(11Z)/18:1(11Z)) + Hydrogen Ion; enzyme: Cardiolipin synthase (CMP-forming) (CRD1); EC 2.7.8.41
10. CL(12:0/14:1(11Z)/18:1(11Z)/18:1(11Z)) => CL(12:0/14:1(11Z)/18:1(11Z)/18:1(11Z)) (the change is not specified)
11. CL(12:0/14:1(11Z)/18:1(11Z)/18:1(11Z)) => 1-MLCL(0:0/16:0/16:0/16:0); enzyme: lipase Cldp1 (CENPK1137D_3078)
12. 1-MLCL(0:0/16:0/16:0/16:0) => 2-MLCL(16:0/16:0/16:0/0:0)
13. 2-MLCL(16:0/16:0/16:0/0:0) => 2-MLCL(16:0/16:0/16:0/0:0) (the change is not specified)
14. 2-MLCL(16:0/16:0/16:0/0:0) => CL(12:0/14:1(11Z)/18:1(11Z)/18:1(11Z)); enzyme: transacylase Taz1p (CENPK1137D_1833)

## Proteins
Glycerol-3-phosphate O-acyltransferase 2 (GPT2, P36148); Glycerol-3-phosphate O-acyltransferase 1 (SCT1, P32784); acyl-CoA:lyso-phospholipid acyltransferase (ALE1, Q08548); Probable 1-acyl-sn-glycerol-3-phosphate acyltransferase (SLC1, P33333); Lipase 4 (TGL4, P36165); Lysophosphatidic acid:oleoyl-CoA acyltransferase 1 (LOA1, Q06508); Lipase 5 (TGL5, Q12043); CDP-diacylglycerol--glycerol-3-phosphate 3-phosphatidyltransferase (PGS1, P25578); Phosphatidate cytidylyltransferase, mitochondrial (TAM41, P53230); Phosphatidylglycerophosphatase GEP4, mitochondrial (GEP4, P38812); Protein UPS1, mitochondrial (UPS1, Q05776); Mitochondrial distribution and morphology protein 34 (MDM34, P53083); Phosphatidate cytidylyltransferase (CDS1, P38221); Mitochondrial distribution and morphology protein 35 (MDM35, O60200); Maintenance of mitochondrial morphology protein 1 (MMM1, P41800); Mitochondrial distribution and morphology protein 10 (MDM10, P18409); Mitochondrial distribution and morphology protein 12 (MDM12, Q92328); Cardiolipin synthase (CMP-forming) (CRD1, Q07560); lipase Cldp1 (CENPK1137D_3078, N1P9W4); transacylase Taz1p (CENPK1137D_1833, N1NWI7)

## Metabolites
(2E)-Hexadecenoyl-CoA; 1-MLCL(0:0/16:0/16:0/16:0); 1-palmitoylglycerol 3-phosphate; 2-MLCL(16:0/16:0/16:0/0:0); CDP-DG(12:0/14:1(11Z)); CDP-DG(18:1(11Z)/18:1(11Z)); CL(12:0/14:1(11Z)/18:1(11Z)/18:1(11Z)); Coenzyme A; Cytidine monophosphate; Cytidine triphosphate; Glycerol 3-phosphate; Glycerone phosphate; Hydrogen Ion; NADP; NADPH; PA(12:0/14:1(11Z)); PG(16:0/16:0); PGP(16:0/16:0); Palmityl-CoA; Phosphate; Pyrophosphate; Water

## References
PMID 8196651, PMID 7961476, PMID 15210723, PMID 7476212, PMID 8789261, PMID 9169874, PMID 11544256, PMID 8196765, PMID 24374639, PMID 7608137, PMID 1332308, PMID 8972579, PMID 8203164